4-hydroxybenzoate biosynthesis I (eukaryotes) in an organism or community that the file does not name
Subsystem of filtered-Reactions.tbl (DriesClose/Validation-PaRMMoSaHN), a genome-scale metabolic model of an organism or community that the file does not name. It holds 5 reactions and 4 genes.

1. L-Tryptophan:2-oxoglutarate aminotransferase, EC 2.6.1.1, 2.6.1.57, 2.6.1.27
   2-Oxoglutarate + L-Tryptophan <-> L-Glutamate + Indolepyruvate  (cytosol)
   Genes: NOEMGP_12130 or NOEMGP_22015
   KEGG R00684; MetaNetX MNXR104947

2. 5-Hydroxy-L-tryptophan:2-oxoglutarate aminotransferase, EC 2.6.1.1, 2.6.1.57, 2.6.1.27
   2-Oxoglutarate + 5-Hydroxy-L-tryptophan <-> L-Glutamate + 5-Hydroxyindolepyruvate  (cytosol)
   Genes: NOEMGP_12130 or NOEMGP_22015
   MetaNetX MNXR107675

3. (E)-cinnamoyl-CoA:(R)-phenyllactate CoA-transferase, EC 2.8.3.17
   H+ + PLCT + Cinnamoyl-CoA -> (E)-Cinnamate + (R)-Phenyllactyl-CoA  (cytosol)
   Genes: NOEMGP_09950 or NOEMGP_15030
   KEGG R07796; MetaNetX MNXR111381

4. 3-(aryl)acryloyl-CoA:(R)-3-(aryl)lactate CoA-transferase, EC 2.8.3.17
   (E)-3-(indol-3-yl)acryloyl-CoA + Indolelactate <-> (R)-3-(indol-3-yl)lactoyl-CoA + (2E)-3-(1H-indol-3-yl)prop-2-enoate  (cytosol)
   Genes: NOEMGP_09950 or NOEMGP_15030

5. 3-(aryl)acryloyl-CoA:(R)-3-(aryl)lactate CoA-transferase, EC 2.8.3.17
   4-Coumaroyl-CoA + (R)-3-(4-Hydroxyphenyl)lactate <-> 4-Coumarate + (2R)-2-hydroxy-3-(4-hydroxyphenyl)propanoyl-CoA  (cytosol)
   Genes: NOEMGP_09950 or NOEMGP_15030